AGORA2 Escherichia coli KTE233: Methane metabolism
Organism: Escherichia coli KTE233
5 reactions and 6 genes.

reaction | equation | compartment | EC | gene rule | PMID
6P3HXI: 6-phospho-3-hexuloisomerase | D-arabino-6-Phospho-hex-3-ulose ⇌ D-Fructose 6-phosphate | cytosol | 5.3.1.27 | A191_RS14825 or WP_001149592.1 | -
FALDGAT: alpha,beta-Dihydroxyethyl-TPP:formaldehyde glycolaldehydetransferase | alpha,beta-Dihydroxyethyl-ThDP + formaldehyde ⇌ glycerone + H+ + Thiamine diphosphate | cytosol | - | WP_000006815.1 | -
X5PGAT: D-Xylulose-5-phosphate:formaldehyde glycolaldehydetransferase | formaldehyde + D-xylulose 5-phosphate(2-) ⇌ glycerone + Glyceraldehyde 3-phosphate | cytosol | - | WP_000006815.1 | -
FALDH2: formaldehyde dehydrogenase | hydroxymethylglutathione + NAD+ ⇌ S-formylglutathionate(1-) + H+ + NADH | cytosol | 1.1.1, 1.1.1.284 | WP_000842100.1 or A191_RS08610 | -
SHMGTyOX: S-(hydroxymethyl)glutathione:NADP+ oxidoreductase | S-(hydroxymethyl)glutathione(1-) + NADP+ ⇌ S-formylglutathionate(1-) + H+ + NADPH | cytosol | 1.1.1.284 | WP_000646133.1 or (WP_000842100.1 or A191_RS08610) | -

Genes: A191_RS14825, WP_001149592.1, WP_000006815.1, WP_000842100.1, A191_RS08610, WP_000646133.1